A KEGG organism pathway
Organism: Thermoanaerobacter sp. RKWS2 (Prokaryotes > Bacteria > Clostridia > Thermoanaerobacter)
Genes are placed on KEGG's reference pathway by orthology. The organism may not use every step.
Only part of this genome's gene assignments is listed here.

## Genes
- ligA (OEI98_000684): DNA ligase (NAD+) [K01972; EC 6.5.1.2]
- dnaN (OEI98_000002): DNA polymerase III subunit beta [K02338; EC 2.7.7.7]
- holA (OEI98_001039): DNA polymerase III subunit delta [K02340; EC 2.7.7.7]
- holB (OEI98_000114): DNA polymerase III subunit delta' [K02341; EC 2.7.7.7]
- dnaX (OEI98_000057): DNA polymerase III subunit gamma/tau [K02343; EC 2.7.7.7]
- rnhA (OEI98_001370): ribonuclease HI [K03469; EC 3.1.26.4]

Name of this pathway: DNA replication - Thermoanaerobacter sp. RKWS2
KEGG pathway thez03030
Class: Genetic Information Processing > Replication and repair

A complex network of interacting proteins and enzymes is required for DNA replication. Generally, DNA replication follows a multistep enzymatic pathway. At the DNA replication fork, a DNA helicase (DnaB or MCM complex) precedes the DNA synthetic machinery and unwinds the duplex parental DNA in cooperation with the SSB or RPA. On the leading strand, replication occurs continuously in a 5 to 3 direction, whereas on the lagging strand, DNA replication occurs discontinuously by synthesis and joining of short Okazaki fragments. In prokaryotes, the leading strand replication apparatus consists of a DNA polymerase (pol III core), a sliding clamp (beta), and a clamp loader (gamma delta complex). The DNA primase (DnaG) is needed to form RNA primers. Normally, during replication of the lagging-strand DNA template, an RNA primer is removed either by an RNase H or by the 5 to 3 exonuclease activity of DNA pol I, and the DNA ligase joins the Okazaki fragments. In eukaryotes, three DNA polymerases (alpha, delta, and epsilon) have been identified. DNA primase forms a permanent complex with DNA polymerase alpha. PCNA and RFC function as a clamp and a clamp loader. FEN 1 and RNase H1 remove the RNA from the Okazaki fragments and DNA ligase I joins the DNA.
